Riboflavin metabolism in Glaciecola nitratireducens (strain JCM 12485 / KCTC 12276 / FR1064)
Subsystem of Path2Models BMID000000141730, a genome-scale metabolic model of Glaciecola nitratireducens (strain JCM 12485 / KCTC 12276 / FR1064). It holds 12 reactions and 17 genes.
The model assigns no subsystems; reactions are grouped by the KEGG pathway of their KEGG reaction, so a group may be only a fragment of its pathway. Arrows are two-way because the pipeline did not curate directions.

- H(+) + ATP + flavin mononucleotide ⇌ diphosphate(3-) + FAD in the intracellular. ATP:FMN adenylyltransferase (EC 2.7.7.2), encoded by GNIT_1060 or MetaCyc_GJU2_1060_MONOMER. KEGG R00161.
- 3 H2O + GTP ⇌ 2 H(+) + diphosphate(3-) + formate + 2,5-diamino-4-hydroxy-6-(5-phosphonatoribosylamino)pyrimidine(3-) in the intracellular. GTP 7,8-8,9-dihydrolase (diphosphate-forming) (EC 3.5.4.25), encoded by GNIT_0270 or GNIT_1106 or MetaCyc_GJU2_270_MONOMER or MetaCyc_GJU2_1106_MONOMER. KEGG R00425.
- H(+) + H2O + 2,5-diamino-4-hydroxy-6-(5-phosphonatoribosylamino)pyrimidine(3-) ⇌ NH4(+) + 5-amino-6-(5-phospho-D-ribosylamino)uracil in the intracellular. 2,5-Diamino-6-hydroxy-4-(5-phosphoribosylamino)-pyrimidine 2-aminohydrolase (EC 3.5.4.26), encoded by GNIT_1104 or MetaCyc_GJU2_1104_MONOMER. KEGG R03459.
- H(+) + 5-amino-6-(5-phospho-D-ribosylamino)uracil + NADPH ⇌ 5-amino-6-(5-phospho-D-ribitylamino)uracil + NADP(+) in the intracellular. 5-amino-6-(5-phosphoribitylamino)uracil:NADP+ 1'-oxidoreductase (EC 1.1.1.193), encoded by GNIT_1104 or MetaCyc_GJU2_1104_MONOMER. KEGG R03458.
- 5-amino-6-(D-ribitylamino)uracil + phosphate ⇌ 5-amino-6-(5-phospho-D-ribitylamino)uracil + H2O in the intracellular. R07280 (EC 3.1.3.-), no gene assigned. KEGG R07280.
- 2 H(+) + flavin mononucleotide + NADPH ⇌ FMNH2 + NADP(+) in the intracellular. FMNH2:NADP+ oxidoreductase (EC 1.5.1.-, 1.5.1.29, 1.5.1.38, 1.5.1.39), encoded by GNIT_0641 or MetaCyc_GJU2_233_MONOMER. KEGG R05706.
- 2 H(+) + NADH(2-) + flavin mononucleotide ⇌ FMNH2 + NAD(+) in the intracellular. FMNH2:NAD+ oxidoreductase (EC 1.5.1.-, 1.5.1.29, 1.5.1.39, 1.5.1.41, 1.5.1.42), encoded by GNIT_0641 or MetaCyc_GJU2_198_MONOMER or MetaCyc_GJU2_1612_MONOMER or MetaCyc_GJU2_3417_MONOMER. KEGG R05705.
- H(+) + 1-deoxy-L-glycero-tetrulose 4-phosphate + formate ⇌ D-ribulose 5-phosphate(2-) in the intracellular. D-ribulose 5-phosphate formate-lyase (L-3,4-dihydroxybutan-2-one 4-phosphate-forming) (EC 4.1.99.12), encoded by GNIT_1106 or MetaCyc_GJU2_1106_MONOMER. KEGG R07281.
- H(+) + flavin mononucleotide + ADP ⇌ riboflavin + ATP in the intracellular. ATP:riboflavin 5'-phosphotransferase (EC 2.7.1.26), encoded by GNIT_1060 or MetaCyc_GJU2_1060_MONOMER. KEGG R00549.
- H(+) + riboflavin + 5-amino-6-(D-ribitylamino)uracil ⇌ H(+) + 2 6,7-dimethyl-8-(1-D-ribityl)lumazine in the intracellular. 6,7-Dimethyl-8-(1-D-ribityl)lumazine:6,7-dimethyl-8-(1-D-ribityl)lumazine 2,3-butanediyltransferase (EC 2.5.1.9), encoded by GNIT_1105 or MetaCyc_GJU2_1105_MONOMER or MetaCyc_GJU2_1107_MONOMER. KEGG R00066.
- H(+) + 6,7-dimethyl-8-(1-D-ribityl)lumazine + 2 H2O + phosphate ⇌ H(+) + 1-deoxy-L-glycero-tetrulose 4-phosphate + 5-amino-6-(D-ribitylamino)uracil in the intracellular. 5-amino-6-(D-ribitylamino)uracil butanedionetransferase (EC 2.5.1.78, 2.5.1.9), encoded by GNIT_1107 or MetaCyc_GJU2_1107_MONOMER. KEGG R04457.
- H(+) + CDP + flavin mononucleotide ⇌ riboflavin + CTP(3-) in the intracellular. CTP:riboflavin 5'-phosphotransferase (EC 2.7.1.161), encoded by GNIT_1060. KEGG R08574.

Genes: GNIT_1106, MetaCyc_GJU2_1106_MONOMER, GNIT_1060, MetaCyc_GJU2_1060_MONOMER, GNIT_0270, MetaCyc_GJU2_270_MONOMER, GNIT_1104, MetaCyc_GJU2_1104_MONOMER, GNIT_1107, MetaCyc_GJU2_1107_MONOMER, GNIT_1105, MetaCyc_GJU2_1105_MONOMER, GNIT_0641, MetaCyc_GJU2_198_MONOMER, MetaCyc_GJU2_1612_MONOMER, MetaCyc_GJU2_3417_MONOMER, MetaCyc_GJU2_233_MONOMER